Pathway: Butanoate metabolism - Micromonospora sp. SH-82
KEGG pathway micn00650
Organism: Micromonospora sp. SH-82 (Prokaryotes > Bacteria > Actinomycetota > Micromonospora)
Projected from a reference pathway through KEGG orthologs, so not all of it need apply to this organism.
Only part of this genome's gene assignments is listed here.
Class: Metabolism > Carbohydrate metabolism

## Reactions
Succinate <=> Fumarate. Quinone + Succinate <=> Hydroquinone + Fumarate (R02164, EC 1.3.5.1). Catalysed by succinate dehydrogenase flavoprotein subunit: WHN02_13045.
Pyruvate => (S)-2-Acetolactate. (S)-2-Acetolactate + CO2 <=> 2 Pyruvate (R00226, EC 2.2.1.6). Catalysed by acetolactate synthase I/III small subunit: ilvN (WHN02_10425).
Pyruvate => Acetyl-CoA. 2 Reduced ferredoxin + Acetyl-CoA + CO2 + 2 H+ <=> 2 Oxidized ferredoxin + Pyruvate + CoA (R01196, EC 1.2.7.11). Catalysed by 2-oxoglutarate/2-oxoacid ferredoxin oxidoreductase subunit beta: WHN02_07905.
